Pathway: Metabolic pathways - Salegentibacter mishustinae (part 5 of 6)
KEGG pathway smis01100
Organism: Salegentibacter mishustinae (Prokaryotes > Bacteria > Bacteroidota > Salegentibacter)
Projected from a reference pathway through KEGG orthologs, so not all of it need apply to this organism.

Further reactions
- Hydroxypyruvate <=> 2-Hydroxy-3-oxopropanoate (R01394, EC 5.3.1.22). Catalysed by hydroxypyruvate isomerase: LDL76_16610.
- Glycine <=> L-2-Amino-3-oxobutanoic acid. Acetyl-CoA + Glycine <=> CoA + L-2-Amino-3-oxobutanoic acid (R00371, EC 2.3.1.29). Catalysed by glycine C-acetyltransferase: kbl (LDL76_04860), LDL76_15085.
- Glycine <=> L-Threonine. L-Threonine <=> Glycine + Acetaldehyde (R00751, EC 4.1.2.48). Catalysed by threonine aldolase: LDL76_15110.
- Acetate <=> Acetyl adenylate. ATP + Acetate <=> Diphosphate + Acetyl adenylate (R00316, EC 6.2.1.1). Catalysed by acetyl-CoA synthetase: acs.
- Acetyl adenylate <=> Acetyl-CoA. Acetyl adenylate + CoA <=> AMP + Acetyl-CoA (R00236, EC 6.2.1.1). Catalysed by acetyl-CoA synthetase: acs.
- Acetaldehyde <=> Acetate. Acetaldehyde + NAD+ + H2O <=> Acetate + NADH + H+ (R00710, EC 1.2.1.3). Catalysed by aldehyde dehydrogenase (NAD+): LDL76_00215.
- Acetaldehyde <=> Acetate. Acetaldehyde + NADP+ + H2O <=> Acetate + NADPH + H+ (R00711, EC 1.2.1.-). Catalysed by aldehyde dehydrogenase: LDL76_08240.
- alpha-D-Ribose 1,2-cyclic phosphate 5-phosphate <=> D-Ribose 1,5-bisphosphate. alpha-D-Ribose 1,2-cyclic phosphate 5-phosphate + H2O <=> D-Ribose 1,5-bisphosphate (R10205, EC 3.1.4.55). Catalysed by phosphoribosyl 1,2-cyclic phosphate phosphodiesterase: LDL76_13680.
- Pyruvate <=> Acetyl-CoA. Pyruvate + CoA + NAD+ <=> Acetyl-CoA + CO2 + NADH + H+ (R00209, EC 1.2.1.104). Catalysed by pyruvate dehydrogenase E1 component subunit alpha: pdhA (LDL76_02790); pyruvate dehydrogenase E1 component subunit beta: LDL76_08180; pyruvate dehydrogenase E1 component: aceE (LDL76_04510); dihydrolipoyl dehydrogenase: lpdA; pyruvate dehydrogenase E2 component (dihydrolipoyllysine-residue acetyltransferase): LDL76_02785, LDL76_04505.
- Pyruvate <=> (R)-Lactate. (R)-Lactate + NAD+ <=> Pyruvate + NADH + H+ (R00704, EC 1.1.1.28). Catalysed by D-lactate dehydrogenase: LDL76_12355.
- Pyruvate <=> L-Cysteine. L-Cysteine + H2O <=> Hydrogen sulfide + Pyruvate + Ammonia (R00782, EC 4.4.1.13). Catalysed by cysteine-S-conjugate beta-lyase: LDL76_04570, LDL76_17155.
- L-Cystine <=> Thiocysteine. L-Cystine + H2O <=> Pyruvate + Ammonia + Thiocysteine (R02408, EC 4.4.1.13). Catalysed by cysteine-S-conjugate beta-lyase: LDL76_04570, LDL76_17155.
- L-Cysteate <=> 3-Sulfopyruvate. L-Cysteate + 2-Oxoglutarate <=> 3-Sulfopyruvate + L-Glutamate (R02433, EC 2.6.1.1). Catalysed by aspartate aminotransferase: LDL76_09105, LDL76_10485.
- Pyruvate <=> D-Alanine. D-Alanine + 2-Oxoglutarate <=> Pyruvate + D-Glutamate (R01148, EC 2.6.1.21). Catalysed by D-alanine transaminase: LDL76_11050.
- D-Alanine <=> D-Alanyl-D-alanine. ATP + 2 D-Alanine <=> ADP + Orthophosphate + D-Alanyl-D-alanine (R01150, EC 6.3.2.4). Catalysed by D-alanine-D-alanine ligase: LDL76_10580.
- Pyruvate <=> D-Alanine. D-Amino acid + Pyruvate <=> 2-Oxo acid + D-Alanine (R01344, EC 2.6.1.21). Catalysed by D-alanine transaminase: LDL76_11050.
- L-Cysteine <=> D-Cysteine (R00903, EC 5.1.1.10). Catalysed by amino-acid racemase: LDL76_16995.
- 3-Sulfinylpyruvate <=> 3-Sulfino-L-alanine. 3-Sulfino-L-alanine + 2-Oxoglutarate <=> 3-Sulfinylpyruvate + L-Glutamate (R02619, EC 2.6.1.1). Catalysed by aspartate aminotransferase: LDL76_09105, LDL76_10485.
- L-Cysteine + [Enzyme]-cysteine <=> [Enzyme]-S-sulfanylcysteine. [Enzyme]-cysteine + L-Cysteine <=> [Enzyme]-S-sulfanylcysteine + L-Alanine (R07460, EC 2.8.1.7). Catalysed by cysteine desulfurase: LDL76_12685.
- Mercaptopyruvate <=> L-Cysteine. L-Cysteine + 2-Oxoglutarate <=> Mercaptopyruvate + Glutamate (R00896, EC 2.6.1.1). Catalysed by aspartate aminotransferase: LDL76_09105, LDL76_10485.
- Phosphoenolpyruvate <=> Pyruvate. Nucleoside triphosphate + Pyruvate <=> NDP + Phosphoenolpyruvate (R02320, EC 2.7.1.40). Catalysed by pyruvate kinase: pyk.
- 2-Oxoglutarate <=> Succinyl-CoA. 2-Oxoglutarate + CoA + NAD+ <=> Succinyl-CoA + CO2 + NADH + H+ (R08549, EC 1.2.1.105). Catalysed by 2-oxoglutarate dehydrogenase E1 component: LDL76_06575; dihydrolipoyl dehydrogenase: lpdA; 2-oxoglutarate dehydrogenase E2 component (dihydrolipoamide succinyltransferase): odhB, LDL76_10980.
- D-Glutamate <=> D-Glutamine. D-Glutamine + H2O <=> D-Glutamate + Ammonia (R01579, EC 3.5.1.2). Catalysed by glutaminase: LDL76_10295.
- L-Glutamine <=> D-Glutamine (R00579, EC 5.1.1.10). Catalysed by amino-acid racemase: LDL76_16995.
- (S)-Methylmalonate semialdehyde <=> Methylmalonate. (S)-Methylmalonate semialdehyde + NAD+ + H2O <=> Methylmalonate + NADH + H+ (R03869, EC 1.2.1.3). Catalysed by aldehyde dehydrogenase (NAD+): LDL76_00215.
- (9Z,12Z,15Z)-Octadecatrienoic acid <=> Phosphatidylcholine. Phosphatidylcholine + H2O <=> 1-Acyl-sn-glycero-3-phosphocholine + (9Z,12Z,15Z)-Octadecatrienoic acid (R07859, EC 3.1.1.4). Catalysed by phospholipase A1/A2: LDL76_04750.
- (9Z,12Z,15Z)-Octadecatrienoic acid <=> Phosphatidylcholine. Phosphatidylcholine + H2O <=> 2-Acyl-sn-glycero-3-phosphocholine + (9Z,12Z,15Z)-Octadecatrienoic acid (R07860, EC 3.1.1.32). Catalysed by phospholipase A1/A2: LDL76_04750.
- Phenylpyruvate <=> 2-Hydroxyphenylacetate. Phenylpyruvate + Oxygen <=> 2-Hydroxyphenylacetate + CO2 (R01372, EC 1.13.11.27). Catalysed by 4-hydroxyphenylpyruvate dioxygenase: hppD.
- D-Phenylalanine <=> Phenylpyruvate. D-Phenylalanine + 2-Oxoglutarate <=> Phenylpyruvate + D-Glutamate (R01582, EC 2.6.1.21). Catalysed by D-alanine transaminase: LDL76_11050.
- 2-Phenylacetamide <=> Phenylacetic acid. 2-Phenylacetamide + H2O <=> Phenylacetic acid + Ammonia (R02540, EC 3.5.1.4). Catalysed by amidase: LDL76_11040.
- L-Phenylalanine <=> 2-Phenylacetamide. L-Phenylalanine + Oxygen <=> 2-Phenylacetamide + CO2 (R00698, EC 1.11.1.21). Catalysed by catalase-peroxidase: katG (LDL76_01070).
- L-Phenylalanine <=> L-Tyrosine. Tetrahydrobiopterin + L-Phenylalanine + Oxygen <=> Dihydrobiopterin + L-Tyrosine + H2O (R01795, EC 1.14.16.1). Catalysed by phenylalanine-4-hydroxylase: LDL76_07500.
- Mandelonitrile <=> Prunasin. Prunasin + H2O <=> Mandelonitrile + D-Glucose (R02558, EC 3.2.1.21). Catalysed by beta-glucosidase: bglX (LDL76_08525).
- Prunasin <=> Amygdalin. Prunasin + D-Glucose <=> Amygdalin + H2O (R02985, EC 3.2.1.21). Catalysed by beta-glucosidase: bglX.
- Quercetin <=> Isoquercitrin. Isoquercitrin + H2O <=> Quercetin + beta-D-Glucose (R13065, EC 3.2.1.21). Catalysed by beta-glucosidase: bglX.
- 4-Coumaryl alcohol <=> p-Hydroxyphenyl lignin (R04007, EC 1.11.1.21). Catalysed by catalase-peroxidase: katG.
- Coniferyl alcohol <=> Guaiacyl lignin (R02596, EC 1.11.1.21). Catalysed by catalase-peroxidase: katG.
- Sinapyl alcohol <=> Syringyl lignin (R03919, EC 1.11.1.21). Catalysed by catalase-peroxidase: katG.
- Itaconate <=> Itaconyl-CoA. ATP + Itaconate + CoA <=> ADP + Orthophosphate + Itaconyl-CoA (R02404, EC 6.2.1.5). Catalysed by succinyl-CoA synthetase alpha subunit: sucD; succinyl-CoA synthetase beta subunit: sucC.
- Glycerone phosphate <=> Methylglyoxal. Glycerone phosphate <=> Methylglyoxal + Orthophosphate (R01016, EC 4.2.3.3). Catalysed by methylglyoxal synthase: LDL76_14415.
- GTP <=> Guanosine 3'-diphosphate 5'-triphosphate. ATP + GTP <=> AMP + Guanosine 3'-diphosphate 5'-triphosphate (R00429, EC 2.7.6.5). Catalysed by GTP diphosphokinase / guanosine-3',5'-bis(diphosphate) 3'-diphosphatase: LDL76_17075.
- Guanosine 3'-diphosphate 5'-triphosphate <=> Guanosine 3',5'-bis(diphosphate). Guanosine 3'-diphosphate 5'-triphosphate + H2O <=> Guanosine 3',5'-bis(diphosphate) + Orthophosphate (R03409, EC 3.6.1.11, 3.6.1.40). Catalysed by exopolyphosphatase / guanosine-5'-triphosphate,3'-diphosphate pyrophosphatase: LDL76_01485, LDL76_12180.
- Guanosine 3',5'-bis(diphosphate) <=> GDP. Guanosine 3',5'-bis(diphosphate) + H2O <=> GDP + Diphosphate (R00336, EC 3.1.7.2). Catalysed by GTP diphosphokinase / guanosine-3',5'-bis(diphosphate) 3'-diphosphatase: LDL76_17075.
- GDP <=> GTP. GTP + Pyruvate <=> GDP + Phosphoenolpyruvate (R00430, EC 2.7.1.40). Catalysed by pyruvate kinase: pyk.
- GTP <=> 3',5'-Cyclic GMP. GTP <=> 3',5'-Cyclic GMP + Diphosphate (R00434, EC 4.6.1.1). Catalysed by adenylate cyclase: LDL76_09640.
- Guanine <=> GMP. GMP + Diphosphate <=> Guanine + 5-Phospho-alpha-D-ribose 1-diphosphate (R01229, EC 2.4.2.8). Catalysed by hypoxanthine phosphoribosyltransferase: hpt (LDL76_02690).
- Xanthine <=> Xanthosine 5'-phosphate. Xanthosine 5'-phosphate + Diphosphate <=> Xanthine + 5-Phospho-alpha-D-ribose 1-diphosphate (R02142, EC 2.4.2.8). Catalysed by hypoxanthine phosphoribosyltransferase: hpt.
- Xanthosine 5'-phosphate <=> Xanthosine. Xanthosine 5'-phosphate + H2O <=> Xanthosine + Orthophosphate (R02719, EC 3.1.3.5). Catalysed by 5'-nucleotidase: LDL76_17325; 5'/3'-nucleotidase: surE.
- Xanthosine <=> Xanthine. Xanthosine + Orthophosphate <=> Xanthine + alpha-D-Ribose 1-phosphate (R02297, EC 2.4.2.1). Catalysed by purine-nucleoside phosphorylase: LDL76_03255; purine-nucleoside phosphorylase: deoD.
- dGTP <=> dGMP. dGTP + H2O <=> dGMP + Diphosphate (R01855, EC 3.6.1.-). Catalysed by XTP/dITP diphosphohydrolase: LDL76_12890.
- dGTP <=> Deoxyguanosine. dGTP + H2O <=> Deoxyguanosine + Triphosphate (R01856, EC 3.1.5.1). Catalysed by dGTPase: LDL76_04425.
- Deoxyguanosine <=> dGMP. dGMP + H2O <=> Deoxyguanosine + Orthophosphate (R01968, EC 3.1.3.5). Catalysed by 5'-nucleotidase: LDL76_17325; 5'/3'-nucleotidase: surE.
- Deoxyguanosine <=> Guanine. Deoxyguanosine + Orthophosphate <=> Guanine + 2-Deoxy-D-ribose 1-phosphate (R01969, EC 2.4.2.1). Catalysed by purine-nucleoside phosphorylase: LDL76_03255; purine-nucleoside phosphorylase: deoD.
- Dihydrofolate <=> Folate. Dihydrofolate + NAD+ <=> Folate + NADH + H+ (R02235, EC 1.5.1.3). Catalysed by dihydrofolate reductase: LDL76_08120.
- Folate <=> Tetrahydrofolate. Tetrahydrofolate + 2 NAD+ <=> Folate + 2 NADH + 2 H+ (R00937, EC 1.5.1.3). Catalysed by dihydrofolate reductase: LDL76_08120.
- Folinic acid <=> 5,10-Methenyltetrahydrofolate. ATP + Folinic acid + H+ <=> ADP + Orthophosphate + 5,10-Methenyltetrahydrofolate (R02301, EC 6.3.3.2). Catalysed by 5-formyltetrahydrofolate cyclo-ligase: LDL76_06150.
- Tetrahydrofolate <=> 10-Formyltetrahydrofolate. L-Methionyl-tRNA + 10-Formyltetrahydrofolate <=> Tetrahydrofolate + N-Formylmethionyl-tRNA (R03940, EC 2.1.2.9). Catalysed by methionyl-tRNA formyltransferase: fmt (LDL76_13645).
- Tetrahydrofolate <=> 5,10-Methenyltetrahydrofolate. 5'-Phosphoribosylglycinamide + 5,10-Methenyltetrahydrofolate + H2O <=> 5'-Phosphoribosyl-N-formylglycinamide + Tetrahydrofolate (R04326, EC 2.1.2.2). Catalysed by phosphoribosylglycinamide formyltransferase 1: purN.
- Folate <=> Tetrahydrofolate. Tetrahydrofolate + 2 NADP+ <=> Folate + 2 NADPH + 2 H+ (R00940, EC 1.5.1.3). Catalysed by dihydrofolate reductase: LDL76_08120.
- Dihydrofolate <=> Folate. Dihydrofolate + NADP+ <=> Folate + NADPH + H+ (R02236, EC 1.5.1.3). Catalysed by dihydrofolate reductase: LDL76_08120.
- L-Methionine <=> Methanethiol. O-Acetyl-L-homoserine + Methanethiol <=> L-Methionine + Acetate (R00651, EC 2.5.1.49). Catalysed by O-acetylhomoserine (thiol)-lyase: LDL76_08295.
- Thiosulfate <=> Sulfite. Thiosulfate + Cyanide ion <=> Sulfite + Thiocyanate (R01931, EC 2.8.1.1). Catalysed by thiosulfate sulfurtransferase: LDL76_09845.
- Adenosine <=> Adenine. Adenosine + Orthophosphate <=> Adenine + alpha-D-Ribose 1-phosphate (R01561, EC 2.4.2.1). Catalysed by purine-nucleoside phosphorylase: LDL76_03255; purine-nucleoside phosphorylase: deoD.
- ATP <=> 3',5'-Cyclic AMP. ATP <=> 3',5'-Cyclic AMP + Diphosphate (R00089, EC 4.6.1.1). Catalysed by adenylate cyclase: LDL76_09640.
- dATP <=> dADP. dATP + Pyruvate <=> dADP + Phosphoenolpyruvate (R01138, EC 2.7.1.40). Catalysed by pyruvate kinase: pyk.
- dADP <=> dAMP. ATP + dAMP <=> ADP + dADP (R01547, EC 2.7.4.3). Catalysed by adenylate kinase: LDL76_02685.
- dAMP <=> Deoxyadenosine. dAMP + H2O <=> Deoxyadenosine + Orthophosphate (R02088, EC 3.1.3.5). Catalysed by 5'-nucleotidase: LDL76_17325; 5'/3'-nucleotidase: surE.
- Deoxyadenosine <=> Adenine. Deoxyadenosine + Orthophosphate <=> Adenine + 2-Deoxy-D-ribose 1-phosphate (R02557, EC 2.4.2.1). Catalysed by purine-nucleoside phosphorylase: LDL76_03255; purine-nucleoside phosphorylase: deoD.
- dAMP <=> Deoxyadenosine. ATP + Deoxyadenosine <=> ADP + dAMP (R02089, EC 2.7.1.76). Catalysed by deoxyadenosine/deoxycytidine kinase: LDL76_08225.
- L-Methionine <=> Methanethiol. L-Methionine + H2O <=> Methanethiol + Ammonia + 2-Oxobutanoate (R00654, EC 4.4.1.11). Catalysed by methionine-gamma-lyase: LDL76_11520.
- L-Methionine <=> L-Methionine S-oxide. L-Methionine + Thioredoxin disulfide + H2O <=> L-Methionine S-oxide + Thioredoxin (R02025, EC 1.8.4.14). Catalysed by L-methionine (R)-S-oxide reductase: LDL76_07255.
- Cob(I)yrinate a,c diamide <=> Adenosyl cobyrinate a,c diamide. Cob(I)yrinate a,c diamide + ATP <=> Adenosyl cobyrinate a,c diamide + Triphosphate (R05220, EC 2.5.1.17). Catalysed by cob(I)alamin adenosyltransferase: LDL76_10255.
- Hypoxanthine <=> Adenine. Adenine + H2O <=> Hypoxanthine + Ammonia (R01244, EC 3.5.4.2). Catalysed by adenine deaminase: ade (LDL76_04930).
- Hypoxanthine <=> Deoxyinosine. Deoxyinosine + Orthophosphate <=> Hypoxanthine + 2-Deoxy-D-ribose 1-phosphate (R02748, EC 2.4.2.1). Catalysed by purine-nucleoside phosphorylase: LDL76_03255; purine-nucleoside phosphorylase: deoD.
- IMP <=> Hypoxanthine. IMP + Diphosphate <=> Hypoxanthine + 5-Phospho-alpha-D-ribose 1-diphosphate (R01132, EC 2.4.2.8). Catalysed by hypoxanthine phosphoribosyltransferase: hpt.
- Dimethylallyl diphosphate <=> tRNA containing 6-isopentenyladenosine. Dimethylallyl diphosphate + tRNA adenine <=> Diphosphate + tRNA containing 6-isopentenyladenosine (R01122, EC 2.5.1.75). Catalysed by tRNA dimethylallyltransferase: miaA (LDL76_11330).
- 3-Methyl-2-oxobutanoic acid <=> L-Valine. L-Valine + H2O + NAD+ <=> 3-Methyl-2-oxobutanoic acid + Ammonia + NADH + H+ (R01434, EC 1.4.1.9). Catalysed by leucine dehydrogenase: LDL76_00360.
- 3-Methyl-2-oxobutanoic acid <=> [Dihydrolipoyllysine-residue (2-methylpropanoyl)transferase] S-(2-methylpropanoyl)dihydrolipoyllysine. 3-Methyl-2-oxobutanoic acid + Enzyme N6-(lipoyl)lysine <=> [Dihydrolipoyllysine-residue (2-methylpropanoyl)transferase] S-(2-methylpropanoyl)dihydrolipoyllysine + CO2 (R01701, EC 1.2.4.4). Catalysed by 2-oxoisovalerate dehydrogenase E1 component: LDL76_14550.
- 2-Oxobutanoate <=> 2-(alpha-Hydroxypropyl)thiamine diphosphate. 2-Oxobutanoate + Thiamin diphosphate <=> 2-(alpha-Hydroxypropyl)thiamine diphosphate + CO2 (R10996, EC 1.2.4.4). Catalysed by 2-oxoisovalerate dehydrogenase E1 component: LDL76_14550.
- 2-(alpha-Hydroxypropyl)thiamine diphosphate <=> Enzyme N6-(S-propyldihydrolipoyl)lysine. 2-(alpha-Hydroxypropyl)thiamine diphosphate + Enzyme N6-(lipoyl)lysine <=> Enzyme N6-(S-propyldihydrolipoyl)lysine + Thiamin diphosphate (R10997, EC 1.2.4.4). Catalysed by 2-oxoisovalerate dehydrogenase E1 component: LDL76_14550.
- (S)-3-Methyl-2-oxopentanoic acid <=> L-Isoleucine. L-Isoleucine + NAD+ + H2O <=> (S)-3-Methyl-2-oxopentanoic acid + Ammonia + NADH + H+ (R02196, EC 1.4.1.9). Catalysed by leucine dehydrogenase: LDL76_00360.
- (S)-3-Methyl-2-oxopentanoic acid <=> [Dihydrolipoyllysine-residue (2-methylpropanoyl)transferase] S-(2-methylbutanoyl)dihydrolipoyllysine. (S)-3-Methyl-2-oxopentanoic acid + Enzyme N6-(lipoyl)lysine <=> [Dihydrolipoyllysine-residue (2-methylpropanoyl)transferase] S-(2-methylbutanoyl)dihydrolipoyllysine + CO2 (R04225, EC 1.2.4.4). Catalysed by 2-oxoisovalerate dehydrogenase E1 component: LDL76_14550.
- alpha-D-Glucose <=> D-Fructose (R00878, EC 5.3.1.5). Catalysed by xylose isomerase: xylA (LDL76_09460).
- D-Fructose <=> D-Fructose 6-phosphate. ATP + D-Fructose <=> ADP + D-Fructose 6-phosphate (R00760, EC 2.7.1.4). Catalysed by fructokinase: LDL76_00895.
- D-Fructose 1-phosphate <=> Glycerone phosphate. D-Fructose 1-phosphate <=> Glycerone phosphate + D-Glyceraldehyde (R02568, EC 4.1.2.13). Catalysed by fructose-bisphosphate aldolase, class II: fbaA; fructose-bisphosphate aldolase, class I: LDL76_13050.
- alpha-D-Glucose <=> beta-D-Glucose (R01602, EC 5.1.3.3). Catalysed by aldose 1-epimerase: LDL76_16625.
- beta-D-Glucose <=> beta-D-Glucose 6-phosphate. ATP + beta-D-Glucose <=> ADP + beta-D-Glucose 6-phosphate (R01600, EC 2.7.1.2). Catalysed by glucokinase: glk; glucokinase: LDL76_09555.
- alpha-D-Glucose <=> Dextrin. Dextrin + H2O <=> D-Glucose + Dextrin (R01791, EC 3.2.1.3). Catalysed by glucan 1,4-alpha-glucosidase: LDL76_04485, LDL76_05970.
- CTP <=> CMP. CTP + H2O <=> CMP + Diphosphate (R00515, EC 3.6.1.-). Catalysed by nucleoside triphosphate pyrophosphatase: LDL76_15175.
- CMP <=> Cytidine. CMP + H2O <=> Cytidine + Orthophosphate (R00511, EC 3.1.3.5). Catalysed by 5'-nucleotidase: LDL76_17325; 5'/3'-nucleotidase: surE.
- Cytidine <=> Uridine. Cytidine + H2O <=> Uridine + Ammonia (R01878, EC 3.5.4.5). Catalysed by cytidine deaminase: cdd (LDL76_02795).
- CMP <=> Cytidine. ATP + Cytidine <=> ADP + CMP (R00513, EC 2.7.1.48). Catalysed by uridine kinase: udk (LDL76_15625).
- CMP <=> Cytidine. UTP + Cytidine <=> UDP + CMP (R00516). Catalysed by uridine kinase: udk.
- CMP <=> Cytidine. GTP + Cytidine <=> GDP + CMP (R00517, EC 2.7.1.48). Catalysed by uridine kinase: udk.
- CMP <=> Cytidine. dATP + Cytidine <=> dADP + CMP (R01548). Catalysed by uridine kinase: udk.
- CMP <=> Cytidine. dGTP + Cytidine <=> dGDP + CMP (R02091). Catalysed by uridine kinase: udk.
- CMP <=> Cytidine. dCTP + Cytidine <=> dCDP + CMP (R02371). Catalysed by uridine kinase: udk.
- CMP <=> Cytidine. dUTP + Cytidine <=> dUDP + CMP (R02372). Catalysed by uridine kinase: udk.
- CDP <=> CMP. ATP + CMP <=> ADP + CDP (R00512, EC 2.7.4.25). Catalysed by CMP/dCMP kinase: cmk (LDL76_11930).
- dCTP <=> dUTP. dCTP + H2O <=> dUTP + Ammonia (R02325, EC 3.5.4.13). Catalysed by dCTP deaminase: LDL76_07905.
- dUMP <=> dCMP. dCMP + H2O <=> dUMP + Ammonia (R01663, EC 3.5.4.12). Catalysed by dCMP deaminase: LDL76_04375.
- D-Lysine <=> 6-Amino-2-oxohexanoate. D-Lysine + 2-Oxo acid <=> 6-Amino-2-oxohexanoate + D-Amino acid (R02851, EC 2.6.1.21). Catalysed by D-alanine transaminase: LDL76_11050.
- L-Serine <=> D-Serine (R00589, EC 5.1.1.10). Catalysed by amino-acid racemase: LDL76_16995.
- L-Serine <=> Dehydroalanine. L-Serine <=> Dehydroalanine + H2O (R00590, EC 4.3.1.17). Catalysed by L-serine dehydratase: LDL76_16345.
- L-Serine <=> L-Cysteine. L-Serine + Hydrogen sulfide <=> L-Cysteine + H2O (R00891, EC 4.2.1.22). Catalysed by cystathionine beta-synthase: LDL76_01630, LDL76_15090.
- L-Serine <=> 5,10-Methylenetetrahydromethanopterin. L-Serine + 5,6,7,8-Tetrahydromethanopterin <=> 5,10-Methylenetetrahydromethanopterin + Glycine + H2O (R09099, EC 2.1.2.1). Catalysed by glycine hydroxymethyltransferase: LDL76_10905.
- Chitin <=> N-Acetyl-D-glucosamine. Chitin + H2O <=> N-Acetyl-D-glucosamine + Chitin (R01206, EC 3.2.1.14). Catalysed by chitinase: LDL76_16370.
- Chitin <=> Chitobiose. Chitin + H2O <=> Chitobiose + Chitin (R02334, EC 3.2.1.14). Catalysed by chitinase: LDL76_16370.
- Chitobiose <=> N-Acetyl-D-glucosamine. Chitobiose + H2O <=> 2 N-Acetyl-D-glucosamine (R00022, EC 3.2.1.52). Catalysed by beta-N-acetylhexosaminidase: LDL76_05320; hexosaminidase: LDL76_05240.
- Uroporphyrinogen I <=> Coproporphyrinogen I. Uroporphyrinogen I <=> Coproporphyrinogen I + 4 CO2 (R04972, EC 4.1.1.37). Catalysed by uroporphyrinogen decarboxylase: hemE.
- Protoporphyrin <=> Magnesium protoporphyrin. ATP + Protoporphyrin + Magnesium cation + H2O <=> ADP + Orthophosphate + Magnesium protoporphyrin + 2 H+ (R03877, EC 6.6.1.1). Catalysed by magnesium chelatase subunit I: LDL76_15905.
- Heme <=> Heme O. Heme + H2O + trans,trans-Farnesyl diphosphate <=> Heme O + Diphosphate (R07411, EC 2.5.1.141). Catalysed by heme o synthase: cyoE (LDL76_03555).
- Heme O <=> Heme A. Heme O + H2O + 2 Acceptor <=> Heme A + 2 Reduced acceptor (R07412, EC 1.17.99.9). Catalysed by heme a synthase: LDL76_10760.
- Hydroxyproline <=> L-1-Pyrroline-3-hydroxy-5-carboxylate. Hydroxyproline + NAD+ <=> L-1-Pyrroline-3-hydroxy-5-carboxylate + NADH + H+ (R03291, EC 1.5.1.2). Catalysed by pyrroline-5-carboxylate reductase: proC.
- Hydroxyproline <=> L-1-Pyrroline-3-hydroxy-5-carboxylate. Hydroxyproline + NADP+ <=> L-1-Pyrroline-3-hydroxy-5-carboxylate + NADPH + H+ (R03293, EC 1.5.1.2). Catalysed by pyrroline-5-carboxylate reductase: proC.
- alpha-D-Ribose 1-phosphate <=> D-Ribose 5-phosphate (R01057, EC 5.4.2.2). Catalysed by phosphoglucomutase: LDL76_11785.
- UMP <=> UTP. UTP + H2O <=> UMP + Diphosphate (R00662, EC 3.6.1.-). Catalysed by nucleoside triphosphate pyrophosphatase: LDL76_15175.
- UMP <=> Uridine. UMP + H2O <=> Uridine + Orthophosphate (R00963, EC 3.1.3.5). Catalysed by 5'-nucleotidase: LDL76_17325; 5'/3'-nucleotidase: surE.
- UMP <=> Uracil. UMP + Diphosphate <=> Uracil + 5-Phospho-alpha-D-ribose 1-diphosphate (R00966, EC 2.4.2.9). Catalysed by uracil phosphoribosyltransferase: upp (LDL76_14055); pyrimidine operon attenuation protein / uracil phosphoribosyltransferase: LDL76_00190, pyrR (LDL76_12115).
- UMP <=> Uridine. UTP + Uridine <=> UDP + UMP (R00967). Catalysed by uridine kinase: udk.
- UMP <=> Uridine. GTP + Uridine <=> GDP + UMP (R00968, EC 2.7.1.48). Catalysed by uridine kinase: udk.
- UMP <=> Uridine. ITP + Uridine <=> IDP + UMP (R00970). Catalysed by uridine kinase: udk.
- UMP <=> Uridine. dGTP + Uridine <=> dGDP + UMP (R01880). Catalysed by uridine kinase: udk.
- UMP <=> Uridine. dTTP + Uridine <=> dTDP + UMP (R02097). Catalysed by uridine kinase: udk.
- UMP <=> Uridine. dCTP + Uridine <=> dCDP + UMP (R02327). Catalysed by uridine kinase: udk.
- UMP <=> Uridine. dUTP + Uridine <=> dUDP + UMP (R02332). Catalysed by uridine kinase: udk.
- Thiamin diphosphate <=> Thiamin monophosphate. Thiamin diphosphate + H2O <=> Thiamin monophosphate + Orthophosphate (R00615, EC 3.6.1.-). Catalysed by ribosome biogenesis GTPase / thiamine phosphate phosphatase: rsgA.
- Thiamin diphosphate <=> Thiamin triphosphate. Thiamin diphosphate + ADP <=> Thiamin triphosphate + AMP (R11319, EC 2.7.4.3). Catalysed by adenylate kinase: LDL76_02685.
- Menaquinone <=> Menaquinol. Menaquinone + H+ + NADH <=> Menaquinol + NAD+ (R02964, EC 1.6.5.2). Catalysed by NAD(P)H dehydrogenase (quinone): wrbA (LDL76_15750); NAD(P)H dehydrogenase (quinone): LDL76_03810.
- 2-Polyprenyl-6-methoxy-1,4-benzoquinone <=> 2-Polyprenyl-3-methyl-6-methoxy-1,4-benzoquinone. 2-Polyprenyl-6-methoxy-1,4-benzoquinone + S-Adenosyl-L-methionine <=> 2-Polyprenyl-3-methyl-6-methoxy-1,4-benzoquinone + S-Adenosyl-L-homocysteine (R08774). Catalysed by demethylmenaquinone methyltransferase / 2-methoxy-6-polyprenyl-1,4-benzoquinol methylase: ubiE.
- Links Ubiquinol and Ubiquinone. 2 Ubiquinol + Oxygen + 4 H+ <=> 2 Ubiquinone + 2 H2O + 4 H+ (R11325, EC 7.1.1.7). Catalysed by cytochrome bd ubiquinol oxidase subunit I: LDL76_15325; cytochrome bd ubiquinol oxidase subunit II: LDL76_15320.
- meso-2,6-Diaminoheptanedioate <=> UDP-N-acetylmuramoyl-L-alanyl-gamma-D-glutamyl-meso-2,6-diaminopimelate. ATP + UDP-N-acetylmuramoyl-L-alanyl-D-glutamate + meso-2,6-Diaminoheptanedioate <=> ADP + Orthophosphate + UDP-N-acetylmuramoyl-L-alanyl-gamma-D-glutamyl-meso-2,6-diaminopimelate (R02788, EC 6.3.2.13). Catalysed by UDP-N-acetylmuramoyl-L-alanyl-D-glutamate--2,6-diaminopimelate ligase: LDL76_02255.
- UDP-N-acetylmuramoyl-L-alanyl-gamma-D-glutamyl-meso-2,6-diaminopimelate <=> UDP-N-acetylmuramoyl-L-alanyl-D-glutamyl-6-carboxy-L-lysyl-D-alanyl-D-alanine. ATP + UDP-N-acetylmuramoyl-L-alanyl-gamma-D-glutamyl-meso-2,6-diaminopimelate + D-Alanyl-D-alanine <=> ADP + Orthophosphate + UDP-N-acetylmuramoyl-L-alanyl-D-glutamyl-6-carboxy-L-lysyl-D-alanyl-D-alanine (R04617, EC 6.3.2.10). Catalysed by UDP-N-acetylmuramoyl-tripeptide--D-alanyl-D-alanine ligase: LDL76_02810.
- UDP-N-acetylmuramoyl-L-alanyl-D-glutamyl-6-carboxy-L-lysyl-D-alanyl-D-alanine <=> Undecaprenyl-diphospho-N-acetylmuramoyl-L-alanyl-D-glutamyl-meso-2,6-diaminopimeloyl-D-alanyl-D-alanine. UDP-N-acetylmuramoyl-L-alanyl-D-glutamyl-6-carboxy-L-lysyl-D-alanyl-D-alanine + di-trans,poly-cis-Undecaprenyl phosphate <=> UMP + Undecaprenyl-diphospho-N-acetylmuramoyl-L-alanyl-D-glutamyl-meso-2,6-diaminopimeloyl-D-alanyl-D-alanine (R05630, EC 2.7.8.13). Catalysed by phospho-N-acetylmuramoyl-pentapeptide-transferase: mraY (LDL76_02250).
- Undecaprenyl-diphospho-N-acetylmuramoyl-L-alanyl-D-glutamyl-meso-2,6-diaminopimeloyl-D-alanyl-D-alanine <=> Undecaprenyl-diphospho-N-acetylmuramoyl-(N-acetylglucosamine)-L-alanyl-D-glutamyl-meso-2,6-diaminopimeloyl-D-alanyl-D-alanine. Undecaprenyl-diphospho-N-acetylmuramoyl-L-alanyl-D-glutamyl-meso-2,6-diaminopimeloyl-D-alanyl-D-alanine + UDP-N-acetyl-alpha-D-glucosamine <=> Undecaprenyl-diphospho-N-acetylmuramoyl-(N-acetylglucosamine)-L-alanyl-D-glutamyl-meso-2,6-diaminopimeloyl-D-alanyl-D-alanine + UDP (R05032, EC 2.4.1.227). Catalysed by UDP-N-acetylglucosamine--N-acetylmuramyl-(pentapeptide) pyrophosphoryl-undecaprenol N-acetylglucosamine transferase: murG (LDL76_02235).
- Sucrose <=> D-Glucose + D-Fructose. Sucrose + H2O <=> D-Fructose + D-Glucose (R00801, EC 3.2.1.20). Catalysed by alpha-glucosidase: LDL76_05965, LDL76_06965.
- alpha,alpha-Trehalose <=> D-Glucose. alpha,alpha-Trehalose + H2O <=> 2 D-Glucose (R00010, EC 3.2.1.28). Catalysed by alpha,alpha-trehalase: treA (LDL76_17175).
- UDP-glucose <=> alpha,alpha'-Trehalose 6-phosphate. UDP-glucose + alpha-D-Glucose 6-phosphate <=> UDP + alpha,alpha'-Trehalose 6-phosphate (R02737, EC 2.4.1.15). Catalysed by trehalose 6-phosphate synthase/phosphatase: LDL76_11685.
- alpha,alpha'-Trehalose 6-phosphate <=> alpha,alpha-Trehalose. alpha,alpha'-Trehalose 6-phosphate + H2O <=> alpha,alpha-Trehalose + Orthophosphate (R02778, EC 3.1.3.12). Catalysed by trehalose 6-phosphate synthase/phosphatase: LDL76_11685.
- Cellobiose <=> D-Glucose. Cellobiose + H2O <=> 2 D-Glucose (R00306, EC 3.2.1.21). Catalysed by beta-glucosidase: bglX.
- Cellodextrin <=> Cellobiose. Cellodextrin + (n-2) H2O <=> (n-2) D-Glucose + Cellobiose (R02887, EC 3.2.1.21). Catalysed by beta-glucosidase: bglX.
- beta-D-Glucoside <=> D-Glucose. beta-D-Glucoside + H2O <=> D-Glucose + ROH (R03527, EC 3.2.1.21). Catalysed by beta-glucosidase: bglX.
- D-Glucuronolactone <=> D-Glucarate. D-Glucuronolactone + NAD+ + 2 H2O <=> D-Glucarate + NADH + H+ (R02957, EC 1.2.1.3). Catalysed by aldehyde dehydrogenase (NAD+): LDL76_00215.
- O-Succinyl-L-homoserine <=> L-Homocysteine. O-Succinyl-L-homoserine + Hydrogen sulfide <=> L-Homocysteine + Succinate (R01288, EC 2.5.1.-). Catalysed by O-succinylhomoserine sulfhydrylase: LDL76_08310.
- Indole-3-acetaldehyde <=> Indole-3-acetate. Indole-3-acetaldehyde + NAD+ + H2O <=> Indole-3-acetate + NADH + H+ (R02678, EC 1.2.1.3). Catalysed by aldehyde dehydrogenase (NAD+): LDL76_00215.
- (Indol-3-yl)acetamide <=> Indole-3-acetate. (Indol-3-yl)acetamide + H2O <=> Indole-3-acetate + Ammonia (R03096, EC 3.5.1.4). Catalysed by amidase: LDL76_11040.
- L-Formylkynurenine <=> Formylanthranilate. L-Formylkynurenine + H2O <=> Formylanthranilate + L-Alanine (R03936, EC 3.7.1.3). Catalysed by kynureninase: kynU.
- Anthranilate <=> L-Kynurenine. L-Kynurenine + H2O <=> Anthranilate + L-Alanine (R00987, EC 3.7.1.3). Catalysed by kynureninase: kynU.
- 3-Hydroxyanthranilate <=> Cinnavalininate. 2 3-Hydroxyanthranilate + 4 Oxygen <=> Cinnavalininate + 2 Superoxide + 2 Hydrogen peroxide + 2 H+ (R02670, EC 1.11.1.21, 1.11.1.6). Catalysed by catalase: LDL76_00595; catalase-peroxidase: katG.
- Nicotinate D-ribonucleotide <=> Nicotinate. Nicotinate D-ribonucleotide + Diphosphate + ADP + Orthophosphate <=> Nicotinate + 5-Phospho-alpha-D-ribose 1-diphosphate + ATP + H2O + H+ (R01724, EC 6.3.4.21). Catalysed by nicotinate phosphoribosyltransferase: LDL76_06095.
- Nicotinate <=> Nicotinamide. Nicotinamide + H2O <=> Nicotinate + Ammonia (R01268, EC 3.5.1.19). Catalysed by nicotinamidase/pyrazinamidase: pncA (LDL76_06100).
- Nicotinate D-ribonucleotide <=> Nicotinate D-ribonucleoside. Nicotinate D-ribonucleotide + H2O <=> Nicotinate D-ribonucleoside + Orthophosphate (R03346, EC 3.1.3.5). Catalysed by 5'-nucleotidase: LDL76_17325; 5'/3'-nucleotidase: surE.
- Nicotinate D-ribonucleoside <=> Nicotinate. Nicotinate D-ribonucleoside + Orthophosphate <=> Nicotinate + alpha-D-Ribose 1-phosphate + H+ (R02295, EC 2.4.2.1). Catalysed by purine-nucleoside phosphorylase: LDL76_03255; purine-nucleoside phosphorylase: deoD.
- NAD+ <=> NADP+. ATP + NAD+ <=> ADP + NADP+ (R00104, EC 2.7.1.23). Catalysed by NAD+ kinase: LDL76_03420.
- NAD+ <=> Nicotinamide. NAD+ + Histone N6-acetyl-L-lysine + H2O <=> Nicotinamide + Histone-L-lysine + O-Acetyl-ADP-ribose + H+ (R10633, EC 2.3.1.286). Catalysed by NAD-dependent protein deacetylase/lipoamidase: LDL76_12860.
- NAD+ <=> Nicotinamide. NAD+ + Protein N6-acetyl-L-lysine + H2O <=> Nicotinamide + Protein lysine + O-Acetyl-ADP-ribose + H+ (R10634, EC 2.3.1.286). Catalysed by NAD-dependent protein deacetylase/lipoamidase: LDL76_12860.
- dGDP <=> dGTP. dGTP + Pyruvate <=> dGDP + Phosphoenolpyruvate (R01858, EC 2.7.1.40). Catalysed by pyruvate kinase: pyk.
- dGDP <=> dGMP. ATP + dGMP <=> ADP + dGDP (R02090, EC 2.7.4.8). Catalysed by guanylate kinase: gmk.
- dCDP <=> dCMP. ATP + dCMP <=> ADP + dCDP (R01665, EC 2.7.4.25). Catalysed by CMP/dCMP kinase: cmk.
- 4-Methyl-2-oxopentanoate <=> L-Leucine. L-Leucine + H2O + NAD+ <=> 4-Methyl-2-oxopentanoate + Ammonia + NADH + H+ (R01088, EC 1.4.1.9). Catalysed by leucine dehydrogenase: LDL76_00360.
- Links Enzyme N6-(lipoyl)lysine + 4-Methyl-2-oxopentanoate and [Dihydrolipoyllysine-residue (2-methylpropanoyl)transferase] S-(3-methylbutanoyl)dihydrolipoyllysine. 4-Methyl-2-oxopentanoate + Enzyme N6-(lipoyl)lysine <=> [Dihydrolipoyllysine-residue (2-methylpropanoyl)transferase] S-(3-methylbutanoyl)dihydrolipoyllysine + CO2 (R01702, EC 1.2.4.4). Catalysed by 2-oxoisovalerate dehydrogenase E1 component: LDL76_14550.
- L-Alanine <=> Pyruvate. L-Alanine + NAD+ + H2O <=> Pyruvate + Ammonia + NADH + H+ (R00396, EC 1.4.1.1). Catalysed by alanine dehydrogenase: LDL76_15020.
- L-Alanine <=> D-Alanine (R00401, EC 5.1.1.1). Catalysed by alanine racemase: alr (LDL76_04955).
- 4-Guanidinobutanamide <=> 4-Guanidinobutanoate. 4-Guanidinobutanamide + H2O <=> 4-Guanidinobutanoate + Ammonia (R03180, EC 3.5.1.4). Catalysed by amidase: LDL76_11040.
- L-Arginine <=> D-Arginine (R00567, EC 5.1.1.10). Catalysed by amino-acid racemase: LDL76_16995.
- D-Arginine <=> 5-Guanidino-2-oxopentanoate. D-Arginine + 2-Oxo acid <=> 5-Guanidino-2-oxopentanoate + D-Amino acid (R02924, EC 2.6.1.21). Catalysed by D-alanine transaminase: LDL76_11050.
- Indole <=> L-Tryptophan. L-Serine + Indole <=> L-Tryptophan + H2O (R00674, EC 4.2.1.20). Catalysed by tryptophan synthase alpha chain: trpA; tryptophan synthase beta chain: trpB.
- 3-Dehydroshikimate <=> Shikimate. Shikimate + PQQ <=> 3-Dehydroshikimate + PQQH2 (R02415, EC 1.1.5.8). Catalysed by quinate dehydrogenase (quinone): LDL76_09390.
- Pyridoxal phosphate <=> Pyridoxamine phosphate. Pyridoxamine phosphate + H2O + Oxygen <=> Pyridoxal phosphate + Ammonia + Hydrogen peroxide (R00277, EC 1.4.3.5). Catalysed by pyridoxamine 5'-phosphate oxidase: pdxH.
- D-Glucono-1,5-lactone <=> D-Glucose. D-Glucose + Ubiquinone <=> D-Glucono-1,5-lactone + Ubiquinol (R06620, EC 1.1.5.2). Catalysed by quinoprotein glucose dehydrogenase: LDL76_09380.
